One subsystem of KBase model GCF_000444995.1, a genome-scale metabolic model of Paracoccus aminophilus JCM 7686: 3 reactions and 3 genes.
The model file names no subsystems; reactions are grouped by the subsystem or pathway that their identifiers have in BiGG, VMH, KEGG or MetaCyc, so a group may be only a fragment of its pathway.

1. ATP:D-ribulose-5-phosphate 1-phosphotransferase, EC 2.7.1.19
   ATP + D-Ribulose5-phosphate <-> ADP + H+ + D-Ribulose 1,5-bisphosphate  (cytosol)
   Genes: JCM7686_RS15045
   KEGG R01523

2. Sedoheptulose 1,7-bisphosphate D-glyceraldehyde-3-phosphate-lyase, EC 4.1.2.-, 4.1.2.13
   Sedoheptulose 1,7-bisphosphate <-> Glycerone-phosphate + D-Erythrose4-phosphate  (cytosol)
   Genes: JCM7686_RS04125
   KEGG R01829

3. D-Fructose 6-phosphate:D-glyceraldehyde-3-phosphate glycolaldehyde transferase, EC 2.2.1.1
   D-fructose-6-phosphate + Glyceraldehyde3-phosphate <-> D-Xylulose5-phosphate + D-Erythrose4-phosphate  (cytosol)
   Genes: JCM7686_RS07795
   KEGG R01067

Genes: JCM7686_RS15045, JCM7686_RS04125, JCM7686_RS07795

Subsystem: Carbon fixation in photosynthetic organisms